Lipopolysaccharide biosynthesis in Lactobacillus rhamnosus ATCC 8530
Subsystem of Path2Models BMID000000142550, a genome-scale metabolic model of Lactobacillus rhamnosus ATCC 8530. It holds 2 reactions and 1 gene.
The model assigns no subsystems; reactions are grouped by the KEGG pathway of their KEGG reaction, so a group may be only a fragment of its pathway. Arrows are two-way because the pipeline did not curate directions.

- D-glycero-beta-D-manno-heptose 1,7-bisphosphate + H2O ⇌ D-glycero-beta-D-manno-heptose 1-phosphate + phosphate in the intracellular. D-glycero-beta-D-manno-heptose 1,7-bisphosphate 7-phosphohydrolase (EC 3.1.3.82), encoded by LRHK_2897.
- H2O + D-glycero-alpha-D-manno-heptose 1,7-bisphosphate ⇌ D-glycero-alpha-D-manno-heptose 1-phosphate + phosphate in the intracellular. D-glycero-alpha-D-manno-heptose 1,7-bisphosphate 7-phosphohydrolase (EC 3.1.3.83), encoded by LRHK_2897.